359786.13 (emmamglass/PATHGENN): Ubiquinone and other terpenoid-quinone biosynthesis
Organism: Staphylococcus aureus subsp. aureus JH9
22 reactions and 21 genes.
The model file names no subsystems; reactions are grouped by the subsystem or pathway that their identifiers have in BiGG, VMH, KEGG or MetaCyc, so a group may be only a fragment of its pathway.
The model names genes by KEGG entries, such as cyn:Cyan7425_3207. These are probably homologs, not this organism's own genes.

1. RXN-2562, EC 2.1.1.95
   S-Adenosyl-L-methionine + delta-Tocopherol → S-Adenosyl-homocysteine + beta-Tocopherol + H+  (cytosol)
   Genes: cyn:Cyan7425_3207

2. R08774, EC 2.1.1.201
   2-Polyprenyl-6-methoxy-1,4-benzoquinone + S-Adenosyl-L-methionine ⇌ 2-Polyprenyl-3-methyl-6-methoxy-1,4-benzoquinone + S-Adenosyl-homocysteine + H+  (cytosol)
   Genes: sau:SA1303

3. S-Adenosyl-L-Methione:Demethylmenaquinone Methyltransferase, EC 2.1.1.163
   2dmmq7 + S-Adenosyl-L-methionine ⇌ S-Adenosyl-homocysteine + H+ + mql7  (cytosol)
   Genes: sau:SA1303

4. S-adenosyl-L-methione:demethylmenaquinol methyltransferase, EC 2.1.1.163
   Demethylmenaquinol + S-Adenosyl-L-methionine ⇌ S-Adenosyl-homocysteine + H+ + Menaquinol  (cytosol)
   Genes: sau:SA1303

5. R05614, EC 2.1.1.64
   2-Octaprenyl-3-methyl-5-hydroxy-6-methoxy-1,4-benzoquinone + S-Adenosyl-L-methionine ⇌ Ubiquinone-8 + S-Adenosyl-homocysteine + 3 H+  (cytosol)
   Genes: span:AWL63_07680 or mste:MSTE_03458

6. S-Adenosyl-L-Methionine:3-(All-Trans-Octaprenyl)Benzene-1,2-Diol 2-O-Methyltransferase, EC 2.1.1.222
   2-Octaprenyl-6-hydroxyphenol + S-Adenosyl-L-methionine ⇌ 2-Octaprenyl-6-methoxyphenol + S-Adenosyl-homocysteine + H+  (cytosol)
   Genes: span:AWL63_07680 or mste:MSTE_03458

7. S-Adenosyl-L-Methionine:3-Polyprenylcatechol 1-O-Methyltransferase;, EC 2.1.1.-, 2.1.1.222
   3-Polyprenylcatechol + S-Adenosyl-L-methionine ⇌ 2-Polyprenyl-6-methoxyphenol + S-Adenosyl-homocysteine + H+  (cytosol)
   Genes: span:AWL63_07680 or mste:MSTE_03458

8. R08781, EC 2.1.1.114, 2.1.1.64
   2-Polyprenyl-3-methyl-5-hydroxy-6-methoxy-1,4-benzoquinone + S-Adenosyl-L-methionine ⇌ S-Adenosyl-homocysteine + Q  (cytosol)
   Genes: span:AWL63_07680 or mste:MSTE_03458

9. Nadh:Menaquinone Oxidoreductase, EC 1.6.5.2
   mql7 + NADH + H+ ⇌ Menaquinol + NAD  (cytosol)
   Genes: swa:A284_10550 or pdh:B9T62_06150 or bmyo:BG05_2706 or mii:BTJ40_11310

10. S-adenosyl-L-methionine:gamma-tocopherol 5-O-methyltransferase, EC 2.1.1.95
   gamma-Tocopherol + S-Adenosyl-L-methionine → Vitamin E + S-Adenosyl-homocysteine + H+  (cytosol)
   Genes: cyn:Cyan7425_3207

11. rxn03397_c, EC 2.1.1.201
   2-Octaprenyl-6-methoxy-1,4-benzoquinone + S-Adenosyl-L-methionine → 2-Octaprenyl-3-methyl-6-methoxy-1,4-benzoquinone + S-Adenosyl-homocysteine + H+  (cytosol)
   Genes: sau:SA1303

12. 4-Hydroxybenzoyl-CoA hydrolase, EC 3.1.2.23
   4-Hydroxybenzoyl-CoA + H2O → 4-Hydroxybenzoate + CoA + H+  (cytosol)
   Genes: ppud:DW66_4438

13. Tyrosine Transaminase, EC 2.6.1.1, 2.6.1.5, 2.6.1.57
   L-Tyrosine + 2-Oxoglutarate ⇌ p-hydroxyphenylpyruvate + L-Glutamate  (cytosol)
   Genes: mdv:C5Q96_00430 or sau:SA0679 or sau:SA2469 or tphg:FUT81_09625

14. Menf, EC 5.4.4.2, 5.4.99.6
   Chorismate ⇌ Isochorismate  (cytosol)
   Genes: suc:ECTR2_898

15. Sephchc Synthase, EC 2.2.1.9
   Isochorismate + 2-Oxoglutarate + H+ → CO2 + 2-Succinyl-5-enolpyruvyl-6-hydroxy-3-cyclohexene-1-carboxylate  (cytosol)
   Genes: sau:SA0896

16. 5-Enolpyruvoyl-6-Hydroxy-2-Succinylcyclohex-3-Ene-1-Carboxylate Pyruvate-Lyase [(1R,6R)-6-Hydroxy-2-Succinylcyclohexa-2,4-Diene-1-Carboxylate-Forming], EC 4.2.99.20
   2-Succinyl-5-enolpyruvyl-6-hydroxy-3-cyclohexene-1-carboxylate → SHCHC + Pyruvate  (cytosol)
   Genes: sau:SA0897

17. (1R,6R)-6-hydroxy-2-succinylcyclohexa-2,4-diene-1-carboxylate hydrolyase (2-succinylbenzoate-forming), EC 4.2.1.113
   SHCHC → H2O + Succinylbenzoate  (cytosol)
   Genes: sau:SA1614

18. O-Succinylbenzoate:CoA ligase (AMP-forming), EC 6.2.1.26
   Succinylbenzoate + ATP + CoA → Succinylbenzoyl-CoA + PPi + AMP + H+  (cytosol)
   Genes: sau:SA1615

19. Naphthoate Synthase, EC 4.1.3.36
   H+ + Succinylbenzoyl-CoA ⇌ 1,4-Dihydroxy-2-naphthoyl-CoA + H2O  (cytosol)
   Genes: sau:SA0898

20. 1,4-dihydroxy-2-naphthoyl-CoA hydrolase, EC 3.1.2.28
   H2O + 1,4-Dihydroxy-2-naphthoyl-CoA → 1-4-Dihydroxy-2-naphthoate + CoA + H+  (cytosol)
   Genes: sdp:NCTC12225_02125

21. rxn04673, EC 2.5.1.-
   Phytyl diphosphate + 1-4-Dihydroxy-2-naphthoate → Demethylphylloquinone + CO2 + PPi + 2 H+  (cytosol)
   Genes: sau:SA0894

22. rxn04674, EC 2.1.1.163
   Demethylphylloquinone + S-Adenosyl-L-methionine → Vitamin K1 + S-Adenosyl-homocysteine + H+  (cytosol)
   Genes: sau:SA1303

Genes: swa:A284_10550, pdh:B9T62_06150, bmyo:BG05_2706, mii:BTJ40_11310, sau:SA1615, cyn:Cyan7425_3207, sau:SA1303, ppud:DW66_4438, sau:SA0897, sau:SA0898, span:AWL63_07680, mste:MSTE_03458, mdv:C5Q96_00430, sau:SA0679, sau:SA2469, tphg:FUT81_09625, sdp:NCTC12225_02125, sau:SA0894, sau:SA0896, sau:SA1614, suc:ECTR2_898